Pathway: Monobactam biosynthesis - Bordetella parapertussis Bpp5
KEGG pathway bpar00261
Organism: Bordetella parapertussis Bpp5 (Prokaryotes > Bacteria > Betaproteobacteria > Bordetella)
Genes are placed on KEGG's reference pathway by orthology. The organism may not use every step.
Only part of this genome's gene assignments is listed here.
Class: Metabolism > Biosynthesis of other secondary metabolites

Monobactams are beta-lactam antibiotics containing a monocyclic beta-lactam nucleus, which is structurally different from penicillin and cephalosporin core structures with another fused ring. This diagram shows biosynthesis of nocardicin A, a naturally occurring monobactam, via the pentapeptide formed by condensation of L-4-hydroxyphenylglycine (L-pHPG), L-arginine and L-serine. Other naturally occurring monobactams are also shown but the biosynthetic pathway is not yet fully characterized. Sulfazecin and other 3-aminomonobactamic acid derivatives are derived from serine or threonine, and tabtoxinine-beta-lactam is a phytotoxin. Aztreonam, a synthetic monobactam originally isolated as SQ 26,180 from Chromobacterium violaceum, is the first clinically used monobactam.

Reactions:
* L-Aspartate => 4-Phospho-L-aspartate. ATP + L-Aspartate <=> ADP + 4-Phospho-L-aspartate (R00480, EC 2.7.2.4). Catalysed by aspartate kinase: ask (BN117_1442).
* Sulfate => Adenylyl sulfate. ATP + Sulfate <=> Diphosphate + Adenylyl sulfate (R00529, EC 2.7.7.4). Catalysed by sulfate adenylyltransferase subunit 1: cysN (BN117_1678); sulfate adenylyltransferase subunit 2: cysD (BN117_1677).
* (2S,4S)-4-Hydroxy-2,3,4,5-tetrahydrodipicolinate => 2,3,4,5-Tetrahydrodipicolinate. 2,3,4,5-Tetrahydrodipicolinate + NAD+ + H2O <=> (2S,4S)-4-Hydroxy-2,3,4,5-tetrahydrodipicolinate + NADH + H+ (R04198, EC 1.17.1.8). Catalysed by 4-hydroxy-tetrahydrodipicolinate reductase: dapB (BN117_1169).
* (2S,4S)-4-Hydroxy-2,3,4,5-tetrahydrodipicolinate => 2,3,4,5-Tetrahydrodipicolinate. 2,3,4,5-Tetrahydrodipicolinate + NADP+ + H2O <=> (2S,4S)-4-Hydroxy-2,3,4,5-tetrahydrodipicolinate + NADPH + H+ (R04199, EC 1.17.1.8). Catalysed by 4-hydroxy-tetrahydrodipicolinate reductase: dapB.

Other genes on the map:
* asd (BN117_2013): aspartate-semialdehyde dehydrogenase [K00133; EC 1.2.1.11]
